One subsystem of Path2Models BMID000000141489, a genome-scale metabolic model of Paenibacillus mucilaginosus 3016: 6 reactions and 6 genes.
The model assigns no subsystems; reactions are grouped by the KEGG pathway of their KEGG reaction, so a group may be only a fragment of its pathway. Arrows are two-way because the pipeline did not curate directions.

1. 3,4-dihydroxyphenylethyleneglycol:NAD+ oxidoreductase, EC 1.1.1.1
   3,4-dihydroxyphenylethyleneglycol + NAD(+) ⇌ H(+) + NADH(2-) + 3,4-dihydroxymandelaldehyde  (intracellular)
   Genes: PM3016_1744 or PM3016_4961 or PM3016_718

2. 4-hydroxyphenylacetate,NADH:oxygen oxidoreductase (3-hydroxylating), EC 1.14.14.9
   H2O + (3,4-dihydroxyphenyl)acetate + NAD(+) ⇌ H(+) + NADH(2-) + dioxygen + 4-hydroxyphenylacetate  (intracellular)
   Genes: PM3016_4358

3. 3-Hydroxyphenylacetate,NADH:oxygen oxidoreductase (3-hydroxylating), EC 1.14.14.9
   H2O + (3,4-dihydroxyphenyl)acetate + NAD(+) ⇌ H(+) + NADH(2-) + 3-hydroxyphenylacetate + dioxygen  (intracellular)
   Genes: PM3016_4358

4. L-Tyrosine:oxygen oxidoreductase (deaminating), EC 1.4.3.2
   H(+) + H2O + dioxygen + L-tyrosine zwitterion ⇌ H(+) + NH4(+) + 3-(4-hydroxyphenyl)pyruvate + hydrogen peroxide  (intracellular)
   Genes: PM3016_3040 or PM3016_6932

5. L-tyrosine:2-oxoglutarate aminotransferase, EC 2.6.1.1, 2.6.1.5, 2.6.1.57, 2.6.1.9
   2-oxoglutarate + L-tyrosine zwitterion ⇌ 3-(4-hydroxyphenyl)pyruvate + L-glutamate  (intracellular)
   Genes: PM3016_3040 or PM3016_6932

6. L-tyrosine:pyruvate aminotransferase, EC 2.6.1.58
   pyruvate + L-tyrosine zwitterion ⇌ 3-(4-hydroxyphenyl)pyruvate + L-alanine zwitterion  (intracellular)
   Genes: PM3016_3040 or PM3016_6932

Genes: PM3016_1744, PM3016_4961, PM3016_718, PM3016_4358, PM3016_3040, PM3016_6932

Subsystem: Tyrosine metabolism